One subsystem of 536232.3 (emmamglass/PATHGENN), a genome-scale metabolic model of Clostridium botulinum A2 str. Kyoto: 8 reactions and 20 genes.
The model file names no subsystems; reactions are grouped by the subsystem or pathway that their identifiers have in BiGG, VMH, KEGG or MetaCyc, so a group may be only a fragment of its pathway.
Identifiers like rsa:RSal33209_0845 are KEGG genes, often of other species, which seem to stand in for this genome's matching genes.

1. CAT, EC 1.11.1.21, 1.11.1.6
   2 H2O2 => O2 + 2 H2O  (cytosol)
   Genes: rsa:RSal33209_0845

2. Oxalate Decarboxylase, EC 4.1.1.2
   Oxalate + H+ => Formate + CO2  (cytosol)
   Genes: cby:CLM_1003

3. Nad+ Oxidoreductase, EC 1.17.1.9, 1.2.1.2
   NAD + Formate => NADH + CO2  (cytosol)
   Genes: npp:PP1Y_AT21369 or tos:Theos_1375 or aak:AA2016_5393 or psel:GM415_09520 or tbc:A0O31_00025 or sul:SYO3AOP1_0029

4. Aminomethyltransferase, EC 1.4.4.2, 1.8.1.4, 2.1.2.10
   Glycine + NAD + Tetrahydrofolate <=> NADH + CO2 + NH3 + 5-10-Methylenetetrahydrofolate  (cytosol)
   Genes: cby:CLM_0819 or cby:CLM_0815 or cby:CLM_0816 or cby:CLM_1875 or cby:CLM_0818 or cby:CLM_0817

5. (S)-2-Hydroxy-Acid Oxidase, EC 1.1.3.15
   Glycolate + O2 => Glyoxalate + H2O2  (cytosol)
   Genes: cby:CLM_1164 or bts:Btus_1991

6. 2-Keto-4-Hydroxyglutaric Aldolase, EC 4.1.3.16, 4.1.3.42
   4-Hydroxy-2-oxoglutarate <=> Pyruvate + Glyoxalate  (cytosol)
   Genes: ksk:KSE_64910 or cby:CLM_0350

7. (2S)-ethylmalonyl-CoA epimerase, EC 5.1.99.1
   Ethylmalonyl-CoA <=> (2R)-ethylmalonyl-CoA  (cytosol)
   Genes: ast:Asulf_00513

8. Hydroxypyruvate Aldose-Ketose-Isomerase, EC 5.3.1.22
   Hydroxypyruvate <=> Tartronate semialdehyde  (cytosol)
   Genes: cld:CLSPO_c21710

Genes: rsa:RSal33209_0845, cby:CLM_1003, npp:PP1Y_AT21369, tos:Theos_1375, aak:AA2016_5393, psel:GM415_09520, tbc:A0O31_00025, sul:SYO3AOP1_0029, cby:CLM_0819, cby:CLM_0815, cby:CLM_0816, cby:CLM_1875, cby:CLM_0818, cby:CLM_0817, cby:CLM_1164, bts:Btus_1991, ast:Asulf_00513, ksk:KSE_64910, cby:CLM_0350, cld:CLSPO_c21710

Subsystem: Glyoxylate and dicarboxylate metabolism